ZS_bin_24_pep (JianfengLiu1/Biohydrogen_GEMs_iMeta), a genome-scale metabolic model of an organism or community that the file does not name: subsystems with one or two reactions
The model file names no subsystems; reactions are grouped by the subsystem or pathway that their identifiers have in BiGG, VMH, KEGG or MetaCyc, so a group may be only a fragment of its pathway.

Pantothenate and CoA biosynthesis
1. 2-dehydropantoate formaldehyde-lyase (3-methyl-2-oxobutanoate-forming) (2DHPFALDL), EC 2.1.2.11, 4.1.2.12
   2-Dehydropantoate ⇌ 3-Methyl-2-oxobutanoate + Formaldehyde  (cytosol)
   Genes: ZS_bin_24_GM000313

Alanine, aspartate and glutamate metabolism
1. 3-Aminopropanoate 2-oxoglutarate aminotransferase (3A2OA)
   2-Oxoglutarate + Beta-Alanine ⇌ L-Glutamate + Malonate semialdehyde  (cytosol)

Urea cycle and metabolism of amino groups
1. 4-Aminobutyraldehyde:NAD+ oxidoreductase (4ABUTD), EC 1.2.1.3
   4-Aminobutanal + H2O + NADP+ ⇌ 4-Aminobutanoate + 2 H+ + NADPH  (cytosol)

Aromatic Acid Breakdown
1. Aldehyde dehydrogenase  4 hydroxyphenylacetaldehyde  NAD (4HALDD), EC 1.2.1.53
   4-Hydroxyphenylacetaldehyde + H2O + NAD+ ⇌ 4-Hydroxyphenylacetate + 2 H+ + NADH  (cytosol)
   Genes: ZS_bin_24_GM000114

Aminosugars metabolism
1. Phosphoacetylglucosamine mutase (ACGAMPM), EC 5.4.2.3
   N-Acetyl-D-glucosamine 6-phosphate ⇌ N-Acetyl-D-glucosamine 1-phosphate  (cytosol)

Riboflavin metabolism
1. Acid phosphatase (FMN) (ACP1_FMN), EC 3.1.3.102, 3.1.3.2
   FMN C17H19N4O9P + H2O → Phosphate + Riboflavin C17H20N4O6  (cytosol)
   Genes: ZS_bin_24_GM000302
2. Dimethylbenzimidazole-riboflavin conversion (DBRC)
   5,6-Dimethylbenzimidazole + H2O + Ammonium + Nicotinate D-ribonucleotide + 3 O2 → 3 Formate + 5 H+ + Phosphate + Riboflavin C17H20N4O6  (cytosol)

Nucleotides
1. ADPglucose diphosphatase (ADPGLC), EC 3.6.1.13, 3.6.1.21, 3.6.1.9
   ADPglucose + H2O → AMP + D-Glucose 1-phosphate + 2 H+  (cytosol)
2. Adenylate kinase (CPK1)
   CMP + CTP ⇌ 2 CDP  (cytosol)

Murein Recycling
1. Murein lytic transglycosylase (murein4p4p) (periplasm) (MLTGY1pp)
   Two linked disacharide tetrapeptide murein units (uncrosslinked, middle of chain) → 2 N-Acetyl-D-glucosamine(anhydrous)N-Acetylmuramyl-tetrapeptide  (periplasm)
2. N-Acetyl-D-glucosamine(anhydrous)N-Acetylmuramyl-tetrapeptide amidase (periplasm) (AGM4PApp)
   N-Acetyl-D-glucosamine(anhydrous)N-Acetylmuramyl-tetrapeptide + H2O → L-alanine-D-glutamate-meso-2,6-diaminoheptanedioate-D-alanine + N-Acetyl-D-glucosamine(anhydrous)N-Acetylmuramic acid  (periplasm)

IMP Biosynthesis
1. Phosphoribosylaminoimidazole carboxylase (AIRCr), EC 4.1.1.21
   5-amino-1-(5-phospho-D-ribosyl)imidazole + CO2 ⇌ 5-amino-1-(5-phospho-D-ribosyl)imidazole-4-carboxylate + H+  (cytosol)
   Genes: ZS_bin_24_GM000334

Glycerolipid metabolism
1. Alcohol dehydrogenase  glycerol  NADP (ALCD19y), EC 1.1.1.2, 1.1.1.21, 1.1.1.372, 1.1.1.72
   D-Glyceraldehyde + H+ + NADPH ⇌ Glycerol + NADP+  (cytosol)
   Genes: ZS_bin_24_GM000594
2. D-Glyceraldehyde dehydrogenase (GLYALDDr), EC 1.2.1.3
   D-Glyceraldehyde + H2O + NAD+ → (R)-Glycerate + 2 H+ + NADH  (cytosol)
   Genes: ZS_bin_24_GM000114

Sulfur metabolism
1. Aminoacetaldehyde oxidation (ALDD31)
   Aminoacetaldehyde + H2O + NAD+ ⇌ Glycine + 2 H+ + NADH  (cytosol)

Cofactor and Prosthetic Group Biosynthesis, Pantothenate and CoA Biosynthesis
1. ATP:pantetheine-4'-phosphate adenylyltransferase (APPAT), EC 2.7.7.3
   ATP + H+ + Pantetheine 4'-phosphate → Dephospho-CoA + Diphosphate  (cytosol)
   Genes: ZS_bin_24_GM000090

Urea cycle/amino group metabolism
1. Arginase (ARGN), EC 3.5.3.1
   L-Arginine + H2O → Ornithine + Urea  (cytosol)
   Genes: ZS_bin_24_GM000863

Lysine degradation
1. BUTCT2
   Acetoacetate + Butanoyl-CoA → Acetoacetyl-CoA + Butyrate (n-C4:0)  (cytosol)
   Genes: ZS_bin_24_GM000748 and ZS_bin_24_GM000749

ROS Detoxification
1. Catalase (CAT), EC 1.11.1.21, 1.11.1.6
   2 Hydrogen peroxide → 2 H2O + O2  (cytosol)

Secondary transporters
1. CAt6
   Calcium [cytosol] + Sodium [extracellular space] ⇌ Calcium [extracellular space] + Sodium [cytosol]
2. MALt3r
   H+ [extracellular space] + L-Malate [cytosol] → H+ [cytosol] + L-Malate [extracellular space]
   Genes: ZS_bin_24_GM000434 or ZS_bin_24_GM000673

Cellulose Metabolism
1. Cellobiose phosphorylase (CEPA), EC 2.4.1.20
   Cellobiose + Phosphate ⇌ D-Glucose 1-phosphate + D-Glucose  (cytosol)
   Genes: ZS_bin_24_GM000887

Iron uptake and metabolism
1. Carboxymycobactin Fe loading reaction  spontaneous (CMCBTFexs)
   Carboxymycobactin T (R=8 carbon, final carbon is carboxyl group) + Iron (Fe3+) → Iron(III) chelated carboxymycobactin T (R=8 carbon, final carbon is carboxyl group)  (extracellular space)
   Genes: none (spontaneous)
2. Ferripyoverdine complex formation  P putida KT2440 specific (FE3PYOVDL2)
   Iron (Fe3+) + Pyoverdine P putida specific ⇌ Ferrypyoverdine P putida KT2440 specific  (extracellular space)
   Genes: none (spontaneous)

Energy Metabolism
1. Menaquinone:FAD oxidoreductase (FADMQOR)
   FADH2 + Menaquinone 8 → FAD + Menaquinol 8  (cytosol)
   Genes: ZS_bin_24_GM000194 or ZS_bin_24_GM000740
2. Sulfide dehydrogenase (SULFDH), EC 1.8.1.18
   H+ + NADPH + Sulfur → Hydrogen sulfide + NADP+  (cytosol)

Formaldehyde Metabolism
1. Formaldehyde dismutase (FALDM)
   2 Formaldehyde + H2O → Formate + H+ + Methanol  (cytosol)

One carbon pool by folate
1. FGFT_1
   N1-(5-Phospho-D-ribosyl)glycinamide + H2O + 5,10-Methenyltetrahydrofolate → N2-Formyl-N1-(5-phospho-D-ribosyl)glycinamide + 2 H+ + 5,6,7,8-Tetrahydrofolate  (cytosol)
   Genes: ZS_bin_24_GM000331

Cholesterol metabolism
1. Farnesyltranstransferase (FRTT), EC 2.5.1.29
   Farnesyl diphosphate + Isopentenyl diphosphate → Geranylgeranyl diphosphate + Diphosphate  (cytosol)
   Genes: ZS_bin_24_GM000953

PEP-dependent transporter
1. FUCpts
   L-fuculose [extracellular space] + Phosphoenolpyruvate [cytosol] → L-Fuculose 1-phosphate [cytosol] + Pyruvate [cytosol]

Lipid Metabolism
1. Glycerol kinase (reversible) (GLYK1)
   ATP + Glycerol → ADP + Glycerol 3-phosphate + H+  (cytosol)
   Genes: ZS_bin_24_GM000830

Nitrite metabolism
1. Hydroxylamine reductase (HAMR), EC 1.7.1.10, 1.7.99.1
   2 H+ + Hydroxylamine + NADH ⇌ H2O + NAD+ + Ammonium  (cytosol)
   Genes: ZS_bin_24_GM000553

Glyoxylate and dicarboxylate metabolism
1. (3R)-3-Hydroxybutanoyl-CoA hydro-lyase (HBCHLR), EC 4.2.1.55
   (R)-3-Hydroxybutyryl-CoA ⇌ Crotonoyl-CoA + H2O  (cytosol)
   Genes: ZS_bin_24_GM000057

Teichoic acid biosynthesis
1. Trans-hexaprenyltranstransferase (HEXTT), EC 2.5.1.-
   All trans Hexaprenyl diphosphate + Isopentenyl diphosphate → All-trans-Heptaprenyl diphosphate + Diphosphate  (cytosol)
   Genes: ZS_bin_24_GM000953

Citrate cycle (TCA cycle)
1. Isocitrate dehydrogenase (NAD) (ICDHx), EC 1.1.1.286, 1.1.1.41
   Isocitrate + NAD+ ⇌ 2-Oxoglutarate + CO2 + NADH  (cytosol)
   Genes: ZS_bin_24_GM001024

Amino acid metabolism: Valine, Leucine and Isoleucine biosynthesis
1. Ketol-acid reductoisomerase (KARI_1)
   (S)-2-Aceto-2-hydroxybutanoate → (R)-3-Hydroxy-3-methyl-2-oxopentanoate  (cytosol)
   Genes: ZS_bin_24_GM000907
2. Ketol-acid reductoisomerase, (R)-2,3-Dihydroxy-3-methylpentanoate forming (KARI_23dhmp_1)
   (R)-3-Hydroxy-3-methyl-2-oxopentanoate + H+ + NADPH → (R)-2,3-Dihydroxy-3-methylpentanoate + NADP+  (cytosol)
   Genes: ZS_bin_24_GM000907

Fatty acid synthesis
1. B-ketoacyl synthetase (n-C18:1) (KAS17)
   Acetyl-CoA + 22 H+ + 8 Malonyl CoA + 15 NADPH → 8 CO2 + 9 CoA + 7 H2O + 15 NADP+ + Octadecenoate (n-C18:1)  (cytosol)
   Genes: (ZS_bin_24_GM000253 and ZS_bin_24_GM000254 and ZS_bin_24_GM000255) or (ZS_bin_24_GM000253 and ZS_bin_24_GM000254 and ZS_bin_24_GM000255 and ZS_bin_24_GM000256)
2. B-ketoacyl synthetase (n-C16:1) (KAS7)
   Acetyl-CoA + 19 H+ + 7 Malonyl CoA + 13 NADPH → 7 CO2 + 8 CoA + 6 H2O + Hexadecenoate (n-C16:1) + 13 NADP+  (cytosol)
   Genes: (ZS_bin_24_GM000253 and ZS_bin_24_GM000254 and ZS_bin_24_GM000255) or (ZS_bin_24_GM000253 and ZS_bin_24_GM000254 and ZS_bin_24_GM000255 and ZS_bin_24_GM000256)

Fatty acid elongation
1. B-ketoacyl synthetase (palmitate, n-C16:0) (KAS8), EC 2.3.1.41, 2.3.1.85
   Acetyl-CoA + 20 H+ + 7 Malonyl CoA + 14 NADPH → 7 CO2 + 8 CoA + 6 H2O + Hexadecanoate (n-C16:0) + 14 NADP+  (cytosol)
   Genes: (ZS_bin_24_GM000253 and ZS_bin_24_GM000254 and ZS_bin_24_GM000255) or (ZS_bin_24_GM000253 and ZS_bin_24_GM000254 and ZS_bin_24_GM000255 and ZS_bin_24_GM000256)

Cysteine and methionine metabolism
1. METRR
   L-Methionine ⇌ D-Methionine  (cytosol)
   Genes: ZS_bin_24_GM000919

Methylglyoxal Metabolism
1. Methylglyoxal synthase (MGSA), EC 4.2.3.3
   Dihydroxyacetone phosphate → Methylglyoxal + Phosphate  (cytosol)
   Genes: none (spontaneous)

Inositol Metabolism
1. Methylmalonate-semialdehyde dehydrogenase (malonic semialdehyde) (MMSAD3), EC 1.2.1.18, 1.2.1.27
   CoA + Malonate semialdehyde + NAD+ → Acetyl-CoA + CO2 + NADH  (cytosol)

Redox Metabolism
1. MYCTR
   2 Mycothiol (reduced) + NADP+ ⇌ H+ + Mycothiol (oxidized - dimer) + NADPH  (cytosol)
   Genes: ZS_bin_24_GM000880
2. MYCTR2
   Oxidized glutathione + 2 Mycothiol (reduced) → 2 Reduced glutathione + Mycothiol (oxidized - dimer)  (cytosol)
   Genes: ZS_bin_24_GM000880

Membrane bioenergetics
1. NADH dehydrogenase  Menaquinone 7  no proton (NADH4)
   H+ + Menaquinone 7 + NADH → Menaquinol 7 + NAD+  (cytosol)
   Genes: ZS_bin_24_GM000952
2. Nitrate reductase (NTR3B)
   2 H+ [cytosol] + Menaquinol 7 [cytosol] + Nitrate [cytosol] → H2O [cytosol] + 2 H+ [extracellular space] + Menaquinone 7 [cytosol] + Nitrite [cytosol]
   Genes: ZS_bin_24_GM000244

Nicotinate and nicotinamide metabolism
1. NAPRTase (rev) (NAPRT), EC 2.4.2.11
   H+ + Nicotinate + 5-Phospho-alpha-D-ribose 1-diphosphate ⇌ Nicotinate D-ribonucleotide + Diphosphate  (cytosol)
2. L-aspartate oxidase (ASPO2), EC 1.4.1.21
   L-Aspartate + NAD+ → 2 H+ + Iminoaspartate + NADH  (cytosol)

Other
1. Ammomnium proton dissociation (NH3c)
   H+ + Ammonia ⇌ Ammonium  (cytosol)
   Genes: none (spontaneous)

ATP-driven transport
1. NO3abc
   ATP [cytosol] + H2O [cytosol] + Nitrate [extracellular space] → ADP [cytosol] + H+ [cytosol] + Nitrate [cytosol] + Phosphate [cytosol]
   Genes: ZS_bin_24_GM000008
2. L-threonine transport via ABC system (THRabc)
   ATP [cytosol] + H2O [cytosol] + L-Threonine [extracellular space] → ADP [cytosol] + H+ [cytosol] + Phosphate [cytosol] + L-Threonine [cytosol]
   Genes: ZS_bin_24_GM000984 and ZS_bin_24_GM000985 and ZS_bin_24_GM000986 and ZS_bin_24_GM000987 and ZS_bin_24_GM000988

Biomass and maintenance functions
1. Nucleoside-triphosphatase (ATP) (NTP1), EC 3.6.1.15, 3.6.1.3, 3.6.1.5, 3.6.1.8, 3.6.3.1, 3.6.3.10, 3.6.3.11, 3.6.3.12, 3.6.3.14, 3.6.3.15, 3.6.3.16, 3.6.3.17, 3.6.3.18, 3.6.3.19, 3.6.3.2, 3.6.3.20, 3.6.3.21, 3.6.3.22, 3.6.3.23, 3.6.3.24, 3.6.3.25, 3.6.3.26, 3.6.3.27, 3.6.3.28, 3.6.3.29, 3.6.3.3, 3.6.3.30, 3.6.3.31, 3.6.3.32, 3.6.3.33, 3.6.3.34, 3.6.3.35, 3.6.3.36, 3.6.3.37, 3.6.3.38, 3.6.3.39, 3.6.3.4, 3.6.3.40, 3.6.3.41, 3.6.3.42, 3.6.3.43, 3.6.3.44, 3.6.3.46, 3.6.3.47, 3.6.3.48, 3.6.3.49, 3.6.3.5, 3.6.3.50, 3.6.3.51, 3.6.3.52, 3.6.3.53, 3.6.3.54, 3.6.3.6, 3.6.3.7, 3.6.3.8, 3.6.3.9, 3.6.4.1, 3.6.4.10, 3.6.4.11, 3.6.4.12, 3.6.4.13, 3.6.4.2, 3.6.4.3, 3.6.4.4, 3.6.4.5, 3.6.4.6, 3.6.4.7, 3.6.4.8, 3.6.4.9
   ATP + H2O → ADP + H+ + Phosphate  (cytosol)
   Genes: ZS_bin_24_GM000827
2. ATP maintenance requirement (ATPM), EC 3.6.1.15, 3.6.1.3, 3.6.1.5
   ATP + H2O → ADP + H+ + Phosphate  (cytosol)

Stickland Reaction
1. OIVD2E
   (S)-3-Methyl-2-oxopentanoate + CoA + 4 H+ + NAD+ → CO2 + 2-methylbutanoyl-CoA + NADH  (cytosol)
2. VOR2bE
   3-Methyl-2-oxobutanoate + CoA + Oxidized ferredoxin → CO2 + Reduced ferredoxin + H+ + Isobutyryl-CoA  (cytosol)
   Genes: ZS_bin_24_GM000797

Ubiquinone and other terpenoid-quinone biosynthesis
1. R05611 (OPP)
   All-trans-Heptaprenyl diphosphate + Isopentenyl diphosphate → All-trans-Octaprenyl diphosphate + Diphosphate  (cytosol)

Vitamin B6 metabolism
1. P52O
   2-Oxoglutarate + Pyridoxamine 5'-phosphate → D-Glutamate + Pyridoxal 5'-phosphate  (cytosol)

TCA cycle
1. Pyruvate carboxylase (PC), EC 6.4.1.1
   ATP + Bicarbonate + Pyruvate → ADP + H+ + Oxaloacetate + Phosphate  (cytosol)
   Genes: ZS_bin_24_GM000284

Carbohydrates and related molecules
1. B phosphoglucomutase (PGMT_B), EC 5.4.2.6
   Beta D glucose 6 phosphate ⇌ Beta D Glucose 1 phosphate  (cytosol)
   Genes: ZS_bin_24_GM000459

Propanoate metabolism
1. Propionyl-CoA carboxylase (PPCOAC), EC 6.4.1.3
   ATP + Bicarbonate + Propanoyl-CoA → ADP + H+ + (S)-Methylmalonyl-CoA + Phosphate  (cytosol)
   Genes: ZS_bin_24_GM000979

Glycine, serine and threonine metabolism
1. Serine racemase (SERR), EC 5.1.1.10, 5.1.1.18
   L-Serine ⇌ D-Serine  (cytosol)
   Genes: ZS_bin_24_GM000919

Oxidoreduction of electron transfer metabolites
1. Succinyl-coA reductase (NADPH) (SSCOARy), EC 1.2.1.76
   H+ + NADPH + Succinyl-CoA ⇌ CoA + NADP+ + Succinic semialdehyde  (cytosol)
   Genes: ZS_bin_24_GM000594

Thiamine metabolism
1. Thiamine diphosphokinase (TMDPK), EC 2.7.6.2
   ATP + Thiamin → AMP + H+ + Thiamine diphosphate  (cytosol)
   Genes: ZS_bin_24_GM000635

Aminosugar metabolism
1. UDP-N-acetyl-D-glucosamine 2-epimerase (Hydrolysis) (UAG2EMA), EC 3.2.1.183, 5.1.3.14, 5.1.3.7
   H2O + UDP-N-acetyl-D-glucosamine ⇌ N-Acetyl-D-mannosamine + H+ + UDP  (cytosol)
   Genes: ZS_bin_24_GM000315

Cell Wall/Membrane/Envelope Metabolism
1. UDP-N-acetylglucosamine 1-carboxyvinyltransferase (UAGCVT_1)
   Phosphoenolpyruvate + UDP-N-acetyl-D-glucosamine → Phosphate + UDP-N-acetyl-3-O-(1-carboxyvinyl)-D-glucosamine  (cytosol)

Amino sugar and nucleotide sugar metabolism
1. UAGHD
   H+ + NADH + UDP-N-acetyl-3-O-(1-carboxyvinyl)-D-glucosamine → NAD+ + UDP-N-acetylmuramate  (cytosol)

Channel-type facilitator
1. Cation Diffusion Facilitator (Cdf) Tcdb:2.A.4.2.3 (r2465_1)
   Zinc [extracellular space] → Zinc [cytosol]
   Genes: ZS_bin_24_GM000286

Glutamate metabolism
1. Glutamine synthetase (GLNS), EC 6.3.1.2
   ATP + L-Glutamate + Ammonium → ADP + L-Glutamine + H+ + Phosphate  (cytosol)
2. Glutamate dehydrogenase  NAD (GLUDxi), EC 1.4.1.2, 1.4.1.3, 1.4.1.4
   L-Glutamate + H2O + NAD+ ⇌ 2-Oxoglutarate + H+ + NADH + Ammonium  (cytosol)

Wood Ljungadhl Pathway
1. 5,10-methylenetetrahydrofolate reductase (Ferredoxin) Electron bifurcating (MTHFR5)
   Ferredoxin (oxidized form 4:2) + H+ + 5,10-Methylenetetrahydrofolate + 2 NADH ⇌ 5-Methyltetrahydrofolate + Ferredoxin (reduced form 4:2) + 2 NAD+  (cytosol)

Carbohydrate Metabolism
1. NAD synthase (nh3) (NADS1_1)
   ATP + Deamino-NAD+ + Ammonium → AMP + NAD+ + Diphosphate  (cytosol)

Valine, leucine and isoleucine biosynthesis
1. IP3DH
   3-Carboxy-3-hydroxy-4-methylpentanoate → 3-Carboxy-2-hydroxy-4-methylpentanoate + H2O  (cytosol)

Cofactor and Prosthetic Group Biosynthesis, Thiamine Metabolism
1. 4 hydroxy benzyl alcohol dehydrogenase (4HBADH)
   4-Hydroxy-benzyl alcohol + NAD+ ⇌ 4-Hydroxybenzaldehyde + H+ + NADH  (cytosol)